Microbial metabolism in diverse environments - Labrys sp. KNU-23 (part 2 of 3)
KEGG pathway lne01120
Organism: Labrys sp. KNU-23 (Prokaryotes > Bacteria > Alphaproteobacteria > Labrys)
Projected from a reference pathway through KEGG orthologs, so not all of it need apply to this organism.

Further reactions:
2-Oxoglutarate <=> L-Glutamate. L-Glutamate + NADP+ + H2O <=> 2-Oxoglutarate + Ammonia + NADPH + H+ (R00248, EC 1.4.1.13). Catalysed by glutamate synthase (NADPH) large chain: gltB (FZC33_20250); glutamate synthase (NADPH) small chain: FZC33_20245.
trans-Cinnamate <=> cis-3-(3-Carboxyethenyl)-3,5-cyclohexadiene-1,2-diol. trans-Cinnamate + Oxygen + NADH + H+ <=> cis-3-(3-Carboxyethenyl)-3,5-cyclohexadiene-1,2-diol + NAD+ (R06783, EC 1.14.12.19). Catalysed by 3-phenylpropionate/trans-cinnamate dioxygenase ferredoxin reductase component: FZC33_06565, FZC33_30990; 3-phenylpropionate/trans-cinnamate dioxygenase ferredoxin component: FZC33_06585, FZC33_30995.
2-(1,2-Epoxy-1,2-dihydrophenyl)acetyl-CoA <=> 2-Oxepin-2(3H)-ylideneacetyl-CoA (R09837, EC 5.3.3.18). Catalysed by 2-(1,2-epoxy-1,2-dihydrophenyl)acetyl-CoA isomerase: FZC33_29950.
3-Oxo-5,6-dehydrosuberyl-CoA <=> 5-Carboxy-2-pentenoyl-CoA. 3-Oxo-5,6-dehydrosuberyl-CoA + CoA <=> 5-Carboxy-2-pentenoyl-CoA + Acetyl-CoA (R09839, EC 2.3.1.223). Catalysed by 2-(1,2-epoxy-1,2-dihydrophenyl)acetyl-CoA isomerase: FZC33_29950.
5-Carboxy-2-pentenoyl-CoA <=> (3S)-3-Hydroxyadipyl-CoA. 5-Carboxy-2-pentenoyl-CoA + H2O <=> (3S)-3-Hydroxyadipyl-CoA (R06942, EC 4.2.1.17). Catalysed by enoyl-CoA hydratase: FZC33_29600; 3-hydroxyacyl-CoA dehydrogenase / enoyl-CoA hydratase / 3-hydroxybutyryl-CoA epimerase: FZC33_25940.
(3S)-3-Hydroxyadipyl-CoA <=> 3-Oxoadipyl-CoA. (3S)-3-Hydroxyadipyl-CoA + NAD+ <=> 3-Oxoadipyl-CoA + NADH + H+ (R06941, EC 1.1.1.157, 1.1.1.35). Catalysed by 3-hydroxybutyryl-CoA dehydrogenase: FZC33_18400; 3-hydroxyacyl-CoA dehydrogenase / enoyl-CoA hydratase / 3-hydroxybutyryl-CoA epimerase: FZC33_25940.
3-Oxoadipyl-CoA <=> Succinyl-CoA. Succinyl-CoA + Acetyl-CoA <=> CoA + 3-Oxoadipyl-CoA (R00829, EC 2.3.1.174). Catalysed by 3-oxoadipyl-CoA thiolase: pcaF (FZC33_04865).
CO2 <=> Formylmethanofuran. Formylmethanofuran + 2 Oxidized ferredoxin + H2O <=> Methanofuran + 2 Reduced ferredoxin + CO2 + 2 H+ (R03015, EC 1.2.7.12). Catalysed by formylmethanofuran dehydrogenase subunit A: FZC33_09310; formylmethanofuran dehydrogenase subunit B: FZC33_09315; formylmethanofuran dehydrogenase subunit C: FZC33_09300.
Formylmethanofuran <=> 5-Formyl-5,6,7,8-tetrahydromethanopterin. Formylmethanofuran + 5,6,7,8-Tetrahydromethanopterin <=> Methanofuran + 5-Formyl-5,6,7,8-tetrahydromethanopterin (R03390, EC 2.3.1.101). Catalysed by formylmethanofuran--tetrahydromethanopterin N-formyltransferase: fhcD (FZC33_09305).
5-Formyl-5,6,7,8-tetrahydromethanopterin <=> 5,10-Methenyltetrahydromethanopterin. 5,10-Methenyltetrahydromethanopterin + H2O <=> 5-Formyl-5,6,7,8-tetrahydromethanopterin + H+ (R03464, EC 3.5.4.27). Catalysed by methenyltetrahydromethanopterin cyclohydrolase: FZC33_09335.
Acetate <=> Acetyl-CoA. ATP + Acetate + CoA <=> AMP + Diphosphate + Acetyl-CoA (R00235, EC 6.2.1.1). Catalysed by acetyl-CoA synthetase: FZC33_19525, acs (FZC33_22915), FZC33_29625.
Formate + Tetrahydrofolate <=> 10-Formyltetrahydrofolate. Tetrahydrofolate + Formate + ATP <=> ADP + Orthophosphate + 10-Formyltetrahydrofolate (R00943, EC 6.3.4.3). Catalysed by formate--tetrahydrofolate ligase: FZC33_19840.
10-Formyltetrahydrofolate <=> 5,10-Methenyltetrahydrofolate. 5,10-Methenyltetrahydrofolate + H2O <=> 10-Formyltetrahydrofolate + H+ (R01655, EC 3.5.4.9). Catalysed by methylenetetrahydrofolate dehydrogenase (NADP+) / methenyltetrahydrofolate cyclohydrolase: folD (FZC33_21910).
5,10-Methenyltetrahydrofolate <=> 5,10-Methylenetetrahydrofolate. 5,10-Methylenetetrahydrofolate + NADP+ <=> 5,10-Methenyltetrahydrofolate + NADPH (R01220, EC 1.5.1.5). Catalysed by methylenetetrahydrofolate dehydrogenase (NADP+) / methenyltetrahydrofolate cyclohydrolase: folD.
5,10-Methylenetetrahydrofolate <=> 5-Methyltetrahydrofolate. 5-Methyltetrahydrofolate + NAD+ <=> 5,10-Methylenetetrahydrofolate + NADH + H+ (R07168, EC 1.5.1.54). Catalysed by methylenetetrahydrofolate reductase (NADH): metF (FZC33_13130), FZC33_19745.
5-Aminopentanal <=> 5-Aminopentanoate. 5-Aminopentanal + NAD+ + H2O <=> 5-Aminopentanoate + NADH + H+ (R12215, EC 1.2.1.19). Catalysed by aminobutyraldehyde dehydrogenase: FZC33_08025.
(2R)-3-Sulfolactate <=> 3-Sulfopyruvate. (2R)-3-Sulfolactate + NAD+ <=> 3-Sulfopyruvate + NADH + H+ (R07136, EC 1.1.1.37). Catalysed by malate dehydrogenase: mdh.
D-Galactonate <=> 2-Dehydro-3-deoxy-D-galactonate. D-Galactonate <=> 2-Dehydro-3-deoxy-D-galactonate + H2O (R03033, EC 4.2.1.6). Catalysed by galactonate dehydratase: dgoD (FZC33_05865), dgoD (FZC33_07780).
L-Aspartate <=> 4-Phospho-L-aspartate. ATP + L-Aspartate <=> ADP + 4-Phospho-L-aspartate (R00480, EC 2.7.2.4). Catalysed by aspartate kinase: FZC33_17355.
4-Phospho-L-aspartate <=> L-Aspartate 4-semialdehyde. L-Aspartate 4-semialdehyde + Orthophosphate + NADP+ <=> 4-Phospho-L-aspartate + NADPH + H+ (R02291, EC 1.2.1.11). Catalysed by aspartate-semialdehyde dehydrogenase: FZC33_18345.
2-Hydroxy-5-carboxymethylmuconate semialdehyde <=> 5-Carboxymethyl-2-hydroxymuconate. 2-Hydroxy-5-carboxymethylmuconate semialdehyde + NAD+ + H2O <=> 5-Carboxymethyl-2-hydroxymuconate + NADH + H+ (R04418, EC 1.2.1.60). Catalysed by 5-carboxymethyl-2-hydroxymuconic-semialdehyde dehydrogenase: hpaE (FZC33_03745).
5-Carboxymethyl-2-hydroxymuconate <=> 5-Carboxy-2-oxohept-3-enedioate (R04379, EC 5.3.3.10). Catalysed by 5-carboxymethyl-2-hydroxymuconate isomerase: FZC33_03750.
Trimethylamine <=> 2-(Methylthio)ethanesulfonate. Trimethylamine + Coenzyme M <=> 2-(Methylthio)ethanesulfonate + Dimethylamine (R09124, EC 2.1.1.250). Catalysed by trimethylamine---corrinoid protein Co-methyltransferase: FZC33_05120, FZC33_06195, FZC33_17215, FZC33_18055, FZC33_19175, FZC33_19250.
3-Oxopropanoate <=> Acetyl-CoA. 3-Oxopropanoate + CoA + NAD+ <=> Acetyl-CoA + CO2 + NADH + H+ (R00705, EC 1.2.1.18, 1.2.1.27). Catalysed by malonate-semialdehyde dehydrogenase (acetylating) / methylmalonate-semialdehyde dehydrogenase: FZC33_15505, FZC33_29595, FZC33_29620.
3-Oxopropanoate <=> Acetyl-CoA. 3-Oxopropanoate + CoA + NADP+ <=> Acetyl-CoA + CO2 + NADPH + H+ (R00706, EC 1.2.1.18). Catalysed by malonate-semialdehyde dehydrogenase (acetylating) / methylmalonate-semialdehyde dehydrogenase: FZC33_15505, FZC33_29595, FZC33_29620.
Oxaloacetate <=> Phosphoenolpyruvate. ATP + Oxaloacetate <=> ADP + Phosphoenolpyruvate + CO2 (R00341, EC 4.1.1.49). Catalysed by phosphoenolpyruvate carboxykinase (ATP): FZC33_29660.
3-(Methylthio)propanoyl-CoA <=> 3-(Methylthio)acryloyl-CoA. 3-(Methylthio)propanoyl-CoA + Acceptor <=> 3-(Methylthio)acryloyl-CoA + Reduced acceptor (R11130, EC 1.3.99.41). Catalysed by 3-(methylsulfanyl)propanoyl-CoA dehydrogenase: FZC33_14295, FZC33_25930.
cis-4,5-Dihydroxycyclohexa-1(6),2-diene-1,2-dicarboxylate <=> 4,5-Dihydroxyphthalate. cis-4,5-Dihydroxycyclohexa-1(6),2-diene-1,2-dicarboxylate + NAD+ <=> 4,5-Dihydroxyphthalate + NADH + H+ (R05275, EC 1.3.1.64). Catalysed by phthalate 4,5-cis-dihydrodiol dehydrogenase: FZC33_27460.
Nitrate <=> Nitrite. Nitrate + Hydroquinone <=> Nitrite + Quinone + H2O (R09497, EC 1.7.5.1). Catalysed by nitrate reductase / nitrite oxidoreductase, alpha subunit: FZC33_00040; nitrate reductase / nitrite oxidoreductase, beta subunit: narH; nitrate reductase gamma subunit: narI.
Methanol <=> Formaldehyde. Methanol + 2 Ferricytochrome cL <=> Formaldehyde + 2 Ferrocytochrome cL + 2 H+ (R01146, EC 1.1.2.10). Catalysed by lanthanide-dependent methanol dehydrogenase: FZC33_09215.
Thiosulfate <=> Sulfate. Thiosulfate + 5 H2O + 8 Ferricytochrome c <=> 2 Sulfate + 8 Ferrocytochrome c + 10 H+ (R10151). Catalysed by sulfur-oxidizing protein SoxY: FZC33_09235.
(Z)-But-2-ene-1,2,3-tricarboxylate <=> (2S,3R)-3-Hydroxybutane-1,2,3-tricarboxylate. (2S,3R)-3-Hydroxybutane-1,2,3-tricarboxylate <=> (Z)-But-2-ene-1,2,3-tricarboxylate + H2O (R04425, EC 4.2.1.99). Catalysed by aconitate hydratase A / 2-methylisocitrate dehydratase: acnA.
Acetaldehyde <=> Acetate. Acetaldehyde + NAD+ + H2O <=> Acetate + NADH + H+ (R00710, EC 1.2.1.3). Catalysed by aldehyde dehydrogenase (NAD+): FZC33_08650, FZC33_13405, FZC33_15510, FZC33_16595, FZC33_20195.
Acetaldehyde <=> Acetate. Acetaldehyde + NADP+ + H2O <=> Acetate + NADPH + H+ (R00711, EC 1.2.1.-). Catalysed by aldehyde dehydrogenase: FZC33_23270.
Glycolate <=> Glyoxylate. Glycolate + NADP+ <=> Glyoxylate + NADPH + H+ (R00465, EC 1.1.1.79). Catalysed by glyoxylate/hydroxypyruvate reductase: FZC33_24975.
Glycolate <=> Glyoxylate. Glycolate + Oxygen <=> Glyoxylate + Hydrogen peroxide (R00475, EC 1.1.3.15). Catalysed by glycolate dehydrogenase FAD-linked subunit: FZC33_27305; glycolate dehydrogenase FAD-binding subunit: glcE (FZC33_27300); glycolate dehydrogenase iron-sulfur subunit: glcF (FZC33_27295).
Glycolate <=> Glyoxylate. Glycolate + Acceptor <=> Glyoxylate + Reduced acceptor (R00476, EC 1.1.99.14). Catalysed by glycolate dehydrogenase FAD-linked subunit: FZC33_27305; glycolate dehydrogenase FAD-binding subunit: glcE; glycolate dehydrogenase iron-sulfur subunit: glcF.
Glycolate <=> Glyoxylate. Glycolate + NAD+ <=> Glyoxylate + NADH + H+ (R00717, EC 1.1.1.26). Catalysed by glyoxylate reductase: FZC33_24330.
Fumarate + Acetoacetate <=> 4-Fumarylacetoacetate. Acetoacetate + Fumarate <=> 4-Fumarylacetoacetate + H2O (R01364, EC 3.7.1.2). Catalysed by fumarylacetoacetase: fahA (FZC33_11955).
(S)-Malate <=> Glyoxylate. (S)-Malate + CoA <=> Acetyl-CoA + H2O + Glyoxylate (R00472, EC 2.3.3.9). Catalysed by malate synthase: FZC33_27275.
Pyruvate <=> Phosphoenolpyruvate. ATP + Pyruvate <=> ADP + Phosphoenolpyruvate (R00200, EC 2.7.1.40). Catalysed by pyruvate kinase: pyk (FZC33_21085).
Phosphonoacetaldehyde <=> Acetaldehyde. Phosphonoacetaldehyde + H2O <=> Acetaldehyde + Orthophosphate (R00747, EC 3.11.1.1). Catalysed by phosphonoacetaldehyde hydrolase: FZC33_04940, FZC33_10085.
Phosphoenolpyruvate <=> Enolpyruvoyl-2-diphospho-5'-guanosine. Phosphoenolpyruvate + GTP <=> Enolpyruvoyl-2-diphospho-5'-guanosine + Diphosphate (R12646, EC 2.7.7.105). Catalysed by 2-phospho-L-lactate/phosphoenolpyruvate guanylyltransferase: cofC.
Enolpyruvoyl-2-diphospho-5'-guanosine + 7,8-Didemethyl-8-hydroxy-5-deazariboflavin <=> Dehydro coenzyme F420-0. Enolpyruvoyl-2-diphospho-5'-guanosine + 7,8-Didemethyl-8-hydroxy-5-deazariboflavin <=> GMP + Dehydro coenzyme F420-0 (R12648, EC 2.7.8.28). Catalysed by LPPG:FO 2-phospho-L-lactate transferase: FZC33_07440.
Pyruvate <=> Acetyl-CoA. Pyruvate + CoA + NAD+ <=> Acetyl-CoA + CO2 + NADH + H+ (R00209, EC 1.2.1.104). Catalysed by pyruvate dehydrogenase E1 component subunit alpha: pdhA (FZC33_33175); pyruvate dehydrogenase E1 component subunit beta: FZC33_33180; pyruvate dehydrogenase E1 component: FZC33_25530; dihydrolipoyl dehydrogenase: FZC33_25595, lpdA (FZC33_33195); pyruvate dehydrogenase E2 component (dihydrolipoyllysine-residue acetyltransferase): FZC33_33185.
Pyruvate + Succinate semialdehyde <=> 2,4-Dihydroxyhept-2-enedioate. Succinate semialdehyde + Pyruvate <=> 2,4-Dihydroxyhept-2-enedioate (R01647, EC 4.1.2.52). Catalysed by 4-hydroxy-2-oxoheptanedioate aldolase: FZC33_06845, FZC33_32020.
Succinate semialdehyde <=> Succinate. Succinate semialdehyde + NAD+ + H2O <=> Succinate + NADH + H+ (R00713, EC 1.2.1.16). Catalysed by succinate-semialdehyde dehydrogenase / glutarate-semialdehyde dehydrogenase: FZC33_06425, FZC33_06840, FZC33_06950, FZC33_29185.
Succinate semialdehyde <=> Succinate. Succinate semialdehyde + NADP+ + H2O <=> Succinate + NADPH + H+ (R00714, EC 1.2.1.16, 1.2.1.79). Catalysed by succinate-semialdehyde dehydrogenase / glutarate-semialdehyde dehydrogenase: FZC33_06425, FZC33_06840, FZC33_06950, FZC33_29185.
(S)-3-Hydroxybutanoyl-CoA <=> Acetoacetyl-CoA. (S)-3-Hydroxybutanoyl-CoA + NADP+ <=> Acetoacetyl-CoA + NADPH + H+ (R01976, EC 1.1.1.157). Catalysed by 3-hydroxybutyryl-CoA dehydrogenase: FZC33_18400.
4-Methylcatechol <=> 3-Methyl-cis,cis-hexadienedioate. 4-Methylcatechol + Oxygen <=> 3-Methyl-cis,cis-hexadienedioate (R05299, EC 1.13.11.1). Catalysed by catechol 1,2-dioxygenase: catA.
3-Methyl-cis,cis-hexadienedioate <=> 3-Methylmuconolactone (R09229, EC 5.5.1.1). Catalysed by muconate cycloisomerase: FZC33_07225.
L-Glutamate <=> L-Glutamine. 2 L-Glutamate + NADP+ <=> L-Glutamine + 2-Oxoglutarate + NADPH + H+ (R00114, EC 1.4.1.13). Catalysed by glutamate synthase (NADPH) large chain: gltB; glutamate synthase (NADPH) small chain: FZC33_20245.
L-Glutamate <=> 2-Oxoglutarate. L-Glutamate + NAD+ + H2O <=> 2-Oxoglutarate + Ammonia + NADH + H+ (R00243, EC 1.4.1.2). Catalysed by glutamate dehydrogenase: FZC33_19360.
2-Oxoglutarate <=> Succinyl-CoA. 2-Oxoglutarate + CoA + NAD+ <=> Succinyl-CoA + CO2 + NADH + H+ (R08549, EC 1.2.1.105). Catalysed by 2-oxoglutarate dehydrogenase E1 component: FZC33_25585; dihydrolipoyl dehydrogenase: FZC33_25595, lpdA; 2-oxoglutarate dehydrogenase E2 component (dihydrolipoamide succinyltransferase): odhB (FZC33_25590).
4-Aminobutanoate <=> Succinate semialdehyde. 4-Aminobutanoate + 2-Oxoglutarate <=> Succinate semialdehyde + L-Glutamate (R01648, EC 2.6.1.19). Catalysed by 4-aminobutyrate aminotransferase / (S)-3-amino-2-methylpropionate transaminase / 5-aminovalerate transaminase: gabT.
L-Glutamate <=> L-Glutamyl-tRNA(Glu). tRNA(Glu) + L-Glutamate + ATP <=> L-Glutamyl-tRNA(Glu) + Diphosphate + AMP (R05578, EC 6.1.1.17). Catalysed by glutamyl-tRNA synthetase: FZC33_11045, FZC33_30240.
(S)-4-Amino-5-oxopentanoate <=> 5-Aminolevulinate. 5-Aminolevulinate <=> (S)-4-Amino-5-oxopentanoate (R02272, EC 5.4.3.8). Catalysed by glutamate-1-semialdehyde 2,1-aminomutase: FZC33_04010, FZC33_26745.
5-Aminolevulinate <=> Porphobilinogen. 2 5-Aminolevulinate <=> Porphobilinogen + 2 H2O (R00036, EC 4.2.1.24). Catalysed by porphobilinogen synthase: hemB (FZC33_12600).
Porphobilinogen <=> Hydroxymethylbilane. 4 Porphobilinogen + H2O <=> Hydroxymethylbilane + 4 Ammonia (R00084, EC 2.5.1.61). Catalysed by hydroxymethylbilane synthase: hemC (FZC33_23050).
Hydroxymethylbilane <=> Uroporphyrinogen III. Hydroxymethylbilane <=> Uroporphyrinogen III + H2O (R03165, EC 4.2.1.75). Catalysed by uroporphyrinogen-III synthase: FZC33_23055.
Uroporphyrinogen III <=> Precorrin 2. 2 S-Adenosyl-L-methionine + Uroporphyrinogen III <=> 2 S-Adenosyl-L-homocysteine + Precorrin 2 (R03194, EC 2.1.1.107). Catalysed by uroporphyrin-III C-methyltransferase / precorrin-2 dehydrogenase / sirohydrochlorin ferrochelatase: cobA (FZC33_11145).
Precorrin 2 <=> Sirohydrochlorin. Precorrin 2 + NAD+ <=> Sirohydrochlorin + NADH + H+ (R03947, EC 1.3.1.76). Catalysed by uroporphyrin-III C-methyltransferase / precorrin-2 dehydrogenase / sirohydrochlorin ferrochelatase: cobA.
Isocitrate <=> Glyoxylate. Isocitrate <=> Succinate + Glyoxylate (R00479, EC 4.1.3.1). Catalysed by isocitrate/methylisocitrate lyase: aceA (FZC33_32620).
3-Phospho-D-glycerate <=> 3-Phosphonooxypyruvate. 3-Phospho-D-glycerate + NAD+ <=> 3-Phosphonooxypyruvate + NADH + H+ (R01513, EC 1.1.1.95). Catalysed by D-3-phosphoglycerate dehydrogenase / 2-oxoglutarate reductase: FZC33_06895, FZC33_08410, FZC33_08490.
D-Glyceraldehyde 3-phosphate <=> 3-Phospho-D-glycerate. D-Glyceraldehyde 3-phosphate + NADP+ + H2O <=> 3-Phospho-D-glycerate + NADPH + H+ (R01058, EC 1.2.1.9). Catalysed by glyceraldehyde-3-phosphate dehydrogenase (NADP+): FZC33_12410.
Glycerone phosphate <=> Methylglyoxal. Glycerone phosphate <=> Methylglyoxal + Orthophosphate (R01016, EC 4.2.3.3). Catalysed by methylglyoxal synthase: FZC33_26385.
D-Fructose 6-phosphate <=> D-Erythrose 4-phosphate. D-Fructose 6-phosphate + Orthophosphate <=> Acetyl phosphate + D-Erythrose 4-phosphate + H2O (R00761, EC 4.1.2.22). Catalysed by xylulose-5-phosphate/fructose-6-phosphate phosphoketolase: FZC33_03105.
D-Fructose 6-phosphate <=> D-Fructose 1,6-bisphosphate. Diphosphate + D-Fructose 6-phosphate <=> Orthophosphate + D-Fructose 1,6-bisphosphate (R00764, EC 2.7.1.90). Catalysed by ATP-dependent phosphofructokinase / diphosphate-dependent phosphofructokinase: FZC33_14005.
D-Ribose 5-phosphate <=> 5-Phospho-alpha-D-ribose 1-diphosphate. ATP + D-Ribose 5-phosphate <=> AMP + 5-Phospho-alpha-D-ribose 1-diphosphate (R01049, EC 2.7.6.1). Catalysed by ribose-phosphate pyrophosphokinase: FZC33_28565.
L-Lysine <=> N6-Hydroxy-L-lysine. L-Lysine + Oxygen + NADPH + H+ <=> N6-Hydroxy-L-lysine + NADP+ + H2O (R00448, EC 1.14.13.59). Catalysed by lysine N6-hydroxylase: FZC33_08125.
N6-Hydroxy-L-lysine <=> N6-Acetyl-N6-hydroxy-L-lysine. Acetyl-CoA + N6-Hydroxy-L-lysine <=> CoA + N6-Acetyl-N6-hydroxy-L-lysine (R03168, EC 2.3.1.102). Catalysed by acetyl CoA:N6-hydroxylysine acetyl transferase: FZC33_08115.
N6-Acetyl-N6-hydroxy-L-lysine <=> N2-Citryl-N6-acetyl-N6-hydroxy-L-lysine. Citrate + N6-Acetyl-N6-hydroxy-L-lysine + ATP <=> N2-Citryl-N6-acetyl-N6-hydroxy-L-lysine + AMP + Diphosphate (R10090, EC 6.3.2.38). Catalysed by N2-citryl-N6-acetyl-N6-hydroxylysine synthase: FZC33_08110.
N2-Citryl-N6-acetyl-N6-hydroxy-L-lysine <=> Aerobactin. N2-Citryl-N6-acetyl-N6-hydroxy-L-lysine + N6-Acetyl-N6-hydroxy-L-lysine + ATP <=> Aerobactin + AMP + Diphosphate (R10091, EC 6.3.2.39). Catalysed by aerobactin synthase: FZC33_08120.
D-Lysine <=> 6-Amino-2-oxohexanoate. D-Lysine + 2-Oxo acid <=> 6-Amino-2-oxohexanoate + D-Amino acid (R02851, EC 2.6.1.21). Catalysed by D-alanine transaminase: FZC33_33020.
L-Serine <=> O-Acetyl-L-serine. L-Serine + Acetyl-CoA <=> O-Acetyl-L-serine + CoA (R00586, EC 2.3.1.30). Catalysed by serine O-acetyltransferase: FZC33_21155, cysE (FZC33_30550), cysE (FZC33_32340).
Hydrogen sulfide + O-Acetyl-L-serine <=> Acetate + L-Cysteine. O-Acetyl-L-serine + Hydrogen sulfide <=> L-Cysteine + Acetate (R00897, EC 2.5.1.47). Catalysed by cysteine synthase: FZC33_06155, FZC33_07425, FZC33_09645, FZC33_21160, cysK (FZC33_22575), FZC33_34015.
L-Serine <=> 5,10-Methylenetetrahydromethanopterin. L-Serine + 5,6,7,8-Tetrahydromethanopterin <=> 5,10-Methylenetetrahydromethanopterin + Glycine + H2O (R09099, EC 2.1.2.1). Catalysed by glycine hydroxymethyltransferase: FZC33_03930, FZC33_12585.
5,10-Methylenetetrahydromethanopterin <=> 5,10-Methenyltetrahydromethanopterin. 5,10-Methylenetetrahydromethanopterin + NADP+ <=> 5,10-Methenyltetrahydromethanopterin + NADPH (R08059, EC 1.5.1.-). Catalysed by methylene-tetrahydromethanopterin dehydrogenase: FZC33_09325.
2-Phospho-D-glycerate <=> 3-Phospho-D-glycerate (R01518, EC 5.4.2.11). Catalysed by 2,3-bisphosphoglycerate-dependent phosphoglycerate mutase: FZC33_24415.
alpha-D-Glucose 6-phosphate <=> beta-D-Fructose 6-phosphate (R02740, EC 5.3.1.9). Catalysed by glucose-6-phosphate isomerase: FZC33_29765; glucose-6-phosphate isomerase, archaeal: FZC33_16550.
Toluate <=> cis-1,2-Dihydroxy-4-methylcyclohexa-3,5-diene-1-carboxylate. Toluate + Oxygen + NADPH + H+ <=> cis-1,2-Dihydroxy-4-methylcyclohexa-3,5-diene-1-carboxylate + NADP+ (R05291, EC 1.14.12.-). Catalysed by benzoate/toluate 1,2-dioxygenase subunit alpha: FZC33_07210; benzoate/toluate 1,2-dioxygenase subunit beta: benB; benzoate/toluate 1,2-dioxygenase reductase component: FZC33_07200.
cis-1,2-Dihydroxy-4-methylcyclohexa-3,5-diene-1-carboxylate <=> 4-Methylcatechol. cis-1,2-Dihydroxy-4-methylcyclohexa-3,5-diene-1-carboxylate + NADP+ <=> 4-Methylcatechol + CO2 + NADPH + H+ (R05293, EC 1.3.1.67). Catalysed by dihydroxycyclohexadiene carboxylate dehydrogenase: FZC33_07195.
Homogentisate <=> 4-Maleylacetoacetate. Homogentisate + Oxygen <=> 4-Maleylacetoacetate (R02519, EC 1.13.11.5). Catalysed by homogentisate 1,2-dioxygenase: FZC33_11950.
4-Maleylacetoacetate <=> 4-Fumarylacetoacetate (R03181, EC 5.2.1.2). Catalysed by maleylacetoacetate isomerase: maiA (FZC33_07135), maiA (FZC33_11960).
Benzene-1,2,4-triol <=> 2-Maleylacetate. Benzene-1,2,4-triol + Oxygen <=> 2-Maleylacetate (R03891, EC 1.13.11.37). Catalysed by hydroxyquinol 1,2-dioxygenase: FZC33_07630, FZC33_07670.
Benzene-1,2,4-triol <=> 3-Hydroxy-cis,cis-muconate. Benzene-1,2,4-triol + Oxygen <=> 3-Hydroxy-cis,cis-muconate (R04061, EC 1.13.11.37). Catalysed by hydroxyquinol 1,2-dioxygenase: FZC33_07630, FZC33_07670.
2,5-Dihydroxybenzoate <=> Maleylpyruvate. 2,5-Dihydroxybenzoate + Oxygen <=> Maleylpyruvate (R02656, EC 1.13.11.4). Catalysed by gentisate 1,2-dioxygenase: FZC33_07150.
Maleylpyruvate <=> 3-Fumarylpyruvate (R03868, EC 5.2.1.4). Catalysed by maleylpyruvate isomerase: FZC33_07145.
3-Fumarylpyruvate <=> Fumarate + Pyruvate. 3-Fumarylpyruvate + H2O <=> Fumarate + Pyruvate (R01085, EC 3.7.1.20). Catalysed by fumarylpyruvate hydrolase: FZC33_07140, FZC33_32725.
3,4-Dihydroxybenzoate <=> 3-Carboxy-cis,cis-muconate. 3,4-Dihydroxybenzoate + Oxygen <=> 3-Carboxy-cis,cis-muconate (R01631, EC 1.13.11.3). Catalysed by protocatechuate 3,4-dioxygenase, alpha subunit: pcaG (FZC33_04755); protocatechuate 3,4-dioxygenase, beta subunit: pcaH (FZC33_04760).
Formate <=> CO2. Formate + NAD+ <=> H+ + CO2 + NADH (R00519, EC 1.17.1.9). Catalysed by formate dehydrogenase major subunit: FZC33_24055; formate dehydrogenase iron-sulfur subunit: FZC33_24060; formate dehydrogenase subunit delta: FZC33_24045; formate dehydrogenase subunit gamma: FZC33_24065.
4-Hydroxybenzoate <=> 3,4-Dihydroxybenzoate. 4-Hydroxybenzoate + Oxygen + NADPH + H+ <=> 3,4-Dihydroxybenzoate + NADP+ + H2O (R01298, EC 1.14.13.2). Catalysed by p-hydroxybenzoate 3-monooxygenase: pobA (FZC33_04745).
3-Hydroxybenzoate <=> 2,5-Dihydroxybenzoate. 3-Hydroxybenzoate + Oxygen + NADH + H+ <=> 2,5-Dihydroxybenzoate + NAD+ + H2O (R02589, EC 1.14.13.24). Catalysed by 3-hydroxybenzoate 6-monooxygenase: FZC33_07110.
Benzoate <=> (1R,6S)-1,6-Dihydroxycyclohexa-2,4-diene-1-carboxylate. Benzoate + NADPH + H+ + Oxygen <=> (1R,6S)-1,6-Dihydroxycyclohexa-2,4-diene-1-carboxylate + NADP+ (R05622, EC 1.14.12.10). Catalysed by benzoate/toluate 1,2-dioxygenase subunit alpha: FZC33_07210; benzoate/toluate 1,2-dioxygenase subunit beta: benB; benzoate/toluate 1,2-dioxygenase reductase component: FZC33_07200.
2,3-Dihydroxytoluene <=> 2-Hydroxy-6-keto-2,4-heptadienoate. 2,3-Dihydroxytoluene + Oxygen <=> 2-Hydroxy-6-keto-2,4-heptadienoate (R04089, EC 1.13.11.2). Catalysed by catechol 2,3-dioxygenase: FZC33_24695.
Formylmethanofuran <=> Formate. Formylmethanofuran + H2O <=> Formate + Methanofuran (R08060, EC 1.2.7.12). Catalysed by formylmethanofuran dehydrogenase subunit A: FZC33_09310; formylmethanofuran dehydrogenase subunit B: FZC33_09315; formylmethanofuran dehydrogenase subunit C: FZC33_09300.
6-Hydroxynicotinate <=> 6-Oxo-1,4,5,6-tetrahydronicotinate. 6-Hydroxynicotinate + Reduced ferredoxin <=> 6-Oxo-1,4,5,6-tetrahydronicotinate + Oxidized ferredoxin (R03164, EC 1.3.7.1). Catalysed by 6-hydroxynicotinate reductase: FZC33_25885.
6-Oxo-1,4,5,6-tetrahydronicotinate <=> 2-Formylglutarate. 6-Oxo-1,4,5,6-tetrahydronicotinate + 2 H2O <=> 2-Formylglutarate + Ammonia (R07984, EC 3.5.2.18). Catalysed by enamidase: FZC33_27045.
S-(Hydroxymethyl)glutathione <=> S-Formylglutathione. S-(Hydroxymethyl)glutathione + NAD+ <=> S-Formylglutathione + NADH + H+ (R06983, EC 1.1.1.284). Catalysed by S-(hydroxymethyl)glutathione dehydrogenase / alcohol dehydrogenase: FZC33_24725.
S-Formylglutathione <=> Formate. S-Formylglutathione + H2O <=> Formate + Glutathione (R00527, EC 3.1.2.12). Catalysed by S-formylglutathione hydrolase: fghA (FZC33_15565).
Formaldehyde <=> 5,10-Methylenetetrahydromethanopterin. 5,6,7,8-Tetrahydromethanopterin + Formaldehyde <=> 5,10-Methylenetetrahydromethanopterin + H2O (R08058, EC 4.2.1.147). Catalysed by 5,6,7,8-tetrahydromethanopterin hydro-lyase: fae (FZC33_09350).
Methylamine <=> N-Methyl-L-glutamate. Methylamine + L-Glutamate <=> Ammonia + N-Methyl-L-glutamate (R01586, EC 2.1.1.21). Catalysed by methylamine---glutamate N-methyltransferase subunit A: FZC33_23775; methylamine---glutamate N-methyltransferase subunit B: FZC33_23780; methylamine---glutamate N-methyltransferase subunit C: FZC33_23785.
N-Methyl-L-glutamate <=> Formaldehyde. N-Methyl-L-glutamate + Acceptor + H2O <=> L-Glutamate + Formaldehyde + Reduced acceptor (R00609, EC 1.5.99.5). Catalysed by methylglutamate dehydrogenase subunit A: FZC33_13505, FZC33_17250; methylglutamate dehydrogenase subunit B: FZC33_13500, FZC33_17245; methylglutamate dehydrogenase subunit C: FZC33_13495, FZC33_17240; methylglutamate dehydrogenase subunit D: FZC33_13490.
D-Gluconic acid <=> 6-Phospho-D-gluconate. ATP + D-Gluconic acid <=> ADP + 6-Phospho-D-gluconate (R01737, EC 2.7.1.12). Catalysed by gluconokinase: FZC33_14360.
2-Dehydro-3-deoxy-D-gluconate <=> (4S)-4,6-Dihydroxy-2,5-dioxohexanoate. 2-Dehydro-3-deoxy-D-gluconate + NAD+ <=> (4S)-4,6-Dihydroxy-2,5-dioxohexanoate + NADH + H+ (R01542, EC 1.1.1.127). Catalysed by 2-dehydro-3-deoxy-D-gluconate 5-dehydrogenase: kduD (FZC33_22945).
L-Aspartate 4-semialdehyde <=> (2S,4S)-4-Hydroxy-2,3,4,5-tetrahydrodipicolinate. L-Aspartate 4-semialdehyde + Pyruvate <=> (2S,4S)-4-Hydroxy-2,3,4,5-tetrahydrodipicolinate + H2O (R10147, EC 4.3.3.7). Catalysed by 4-hydroxy-tetrahydrodipicolinate synthase: FZC33_02295, dapA (FZC33_06215), FZC33_07070, FZC33_09925, FZC33_13685, FZC33_27490, FZC33_31165.
5-Hydroxyectoine <=> (2S,3S)-2-Acetamido-3-hydroxy-4-aminobutyrate. 5-Hydroxyectoine + H2O <=> (2S,3S)-2-Acetamido-3-hydroxy-4-aminobutyrate (R13638, EC 3.5.4.44). Catalysed by ectoine hydrolase: doeA.
(2S,3S)-2-Acetamido-3-hydroxy-4-aminobutyrate <=> 4-Amino-L-allothreonine. (2S,3S)-2-Acetamido-3-hydroxy-4-aminobutyrate + H2O <=> 4-Amino-L-allothreonine + Acetate (R13639, EC 3.5.1.125). Catalysed by N2-acetyl-L-2,4-diaminobutanoate deacetylase: doeB.
2-Oxohept-3-enedioate <=> 2,4-Dihydroxyhept-2-enedioate. 2-Oxohept-3-enedioate + H2O <=> 2,4-Dihydroxyhept-2-enedioate (R04132, EC 4.2.1.-). Catalysed by 2-oxo-hept-3-ene-1,7-dioate hydratase: hpaH (FZC33_03730).
3-Hydroxypimeloyl-CoA <=> 3-Oxopimeloyl-CoA. 3-Hydroxypimeloyl-CoA + NAD+ <=> 3-Oxopimeloyl-CoA + NADH + H+ (R05305, EC 1.1.1.35). Catalysed by 3-hydroxyacyl-CoA dehydrogenase / enoyl-CoA hydratase / 3-hydroxybutyryl-CoA epimerase: FZC33_25940.
Dimethylamine <=> Methylamine. Dimethylamine + H2O + Electron-transferring flavoprotein <=> Methylamine + Formaldehyde + Reduced electron-transferring flavoprotein (R01588, EC 1.5.8.1). Catalysed by dimethylamine/trimethylamine dehydrogenase: FZC33_09600, FZC33_21465.
Trimethylamine <=> Dimethylamine. Trimethylamine + H2O + Electron-transferring flavoprotein <=> Dimethylamine + Formaldehyde + Reduced electron-transferring flavoprotein (R02511, EC 1.5.8.2). Catalysed by dimethylamine/trimethylamine dehydrogenase: FZC33_09600, FZC33_21465.
Xanthine <=> Urate. Xanthine + NAD+ + H2O <=> Urate + NADH + H+ (R02103, EC 1.17.1.4). Catalysed by xanthine dehydrogenase YagR molybdenum-binding subunit: FZC33_12505; xanthine dehydrogenase YagS FAD-binding subunit: FZC33_12510; xanthine dehydrogenase small subunit: xdhA (FZC33_22140); xanthine dehydrogenase large subunit: xdhB (FZC33_22135); xanthine dehydrogenase YagT iron-sulfur-binding subunit: FZC33_12515.
5-Hydroxyisourate <=> 5-Hydroxy-2-oxo-4-ureido-2,5-dihydro-1H-imidazole-5-carboxylate. 5-Hydroxyisourate + H2O <=> 5-Hydroxy-2-oxo-4-ureido-2,5-dihydro-1H-imidazole-5-carboxylate (R06601, EC 3.5.2.17). Catalysed by 5-hydroxyisourate hydrolase: uraH (FZC33_22215).
(S)-Allantoin <=> Allantoate. (S)-Allantoin + H2O <=> Allantoate (R02425, EC 3.5.2.5). Catalysed by allantoinase: puuE (FZC33_22220).
Urea <=> HCO3- + Ammonia. Urea + 2 H2O <=> HCO3- + 2 Ammonia (R13420, EC 3.5.1.5). Catalysed by urease subunit alpha: ureC (FZC33_01615), ureC (FZC33_05455), ureC (FZC33_06635); urease subunit beta: FZC33_05450; urease subunit gamma: FZC33_05440; urease subunit gamma/beta: ureB (FZC33_01610).
Ammonia <=> L-Glutamine. ATP + L-Glutamate + Ammonia <=> ADP + Orthophosphate + L-Glutamine (R00253, EC 6.3.1.2). Catalysed by glutamine synthetase: FZC33_09850, glnA (FZC33_10675), FZC33_15520, FZC33_16730, FZC33_17815, glnT (FZC33_23790), FZC33_24560, FZC33_24890, FZC33_26750, FZC33_27390, FZC33_31095.
Allantoate <=> (S)-Ureidoglycine. Allantoate + H2O <=> (S)-Ureidoglycine + Ammonia + CO2 (R02423, EC 3.5.3.9). Catalysed by allantoate deiminase: FZC33_10865, FZC33_22190.
(S)-Allantoin <=> (R)(-)-Allantoin (R03925, EC 5.1.99.3). Catalysed by allantoin racemase: FZC33_04995.
Acrylic acid <=> Propenoyl-CoA. Acetyl-CoA + Acrylic acid <=> Acetate + Propenoyl-CoA (R05509, EC 2.8.3.12). Catalysed by glutaconate CoA-transferase, subunit A: FZC33_07420; glutaconate CoA-transferase, subunit B: FZC33_07415.
Acrylic acid <=> Acrylamide. Acrylic acid + Ammonia <=> Acrylamide + H2O (R05551, EC 3.5.1.4). Catalysed by amidase: FZC33_01590, FZC33_02210, FZC33_08620, FZC33_14545, FZC33_21635, FZC33_21745, FZC33_25085.
Acrylamide <=> Acrylonitrile. Acrylamide <=> Acrylonitrile + H2O (R05379, EC 4.2.1.84). Catalysed by nitrile hydratase subunit alpha: nthA (FZC33_16890); nitrile hydratase subunit beta: nthB (FZC33_17195).
3'-Phosphoadenylyl sulfate <=> Adenylyl sulfate. 3'-Phosphoadenylyl sulfate + H2O <=> Adenylyl sulfate + Orthophosphate (R00508, EC 3.1.3.7). Catalysed by 3'(2'), 5'-bisphosphate nucleotidase: cysQ (FZC33_27870).
Sulfite <=> Sulfate. Sulfite + H2O + 2 Ferricytochrome c <=> Sulfate + 2 Ferrocytochrome c + 2 H+ (R00528, EC 1.8.2.1). Catalysed by sulfite dehydrogenase (cytochrome) subunit B: FZC33_04950; sulfite dehydrogenase (cytochrome) subunit A: FZC33_04945.
O-Succinyl-L-homoserine + Hydrogen sulfide <=> L-Homocysteine + Succinate (R01288, EC 2.5.1.48, 2.5.1.-). Catalysed by cystathionine gamma-synthase: metB (FZC33_22695); O-succinylhomoserine sulfhydrylase: FZC33_10895.
3-Oxoadipate <=> 2-Maleylacetate. 3-Oxoadipate + NAD+ <=> 2-Maleylacetate + NADH + H+ (R02988, EC 1.3.1.32). Catalysed by maleylacetate reductase: FZC33_07635.
3-Oxoadipate <=> 2-Maleylacetate. 3-Oxoadipate + NADP+ <=> 2-Maleylacetate + NADPH + H+ (R02989, EC 1.3.1.32). Catalysed by maleylacetate reductase: FZC33_07635.
3-Oxoadipate <=> 3-Oxoadipyl-CoA. Succinyl-CoA + 3-Oxoadipate <=> Succinate + 3-Oxoadipyl-CoA (R02990, EC 2.8.3.6). Catalysed by 3-oxoadipate CoA-transferase, alpha subunit: FZC33_04875; 3-oxoadipate CoA-transferase, beta subunit: FZC33_04870.
Thiosulfate <=> Sulfite. Thiosulfate + Cyanide ion <=> Sulfite + Thiocyanate (R01931, EC 2.8.1.1). Catalysed by thiosulfate/3-mercaptopyruvate sulfurtransferase: FZC33_21135, sseA (FZC33_34165).
D-Glucose 1-phosphate <=> UDP-glucose. UTP + D-Glucose 1-phosphate <=> Diphosphate + UDP-glucose (R00289, EC 2.7.7.9). Catalysed by UTP--glucose-1-phosphate uridylyltransferase: galU (FZC33_15235).
